One subsystem of Lactobacillus reuteri strain CRL 1098 (Tjmoutinho/Lactobacillus), a genome-scale metabolic model of Limosilactobacillus reuteri: 10 reactions and 6 genes.
The model file names no subsystems; reactions are grouped by the subsystem or pathway that their identifiers have in BiGG, VMH, KEGG or MetaCyc, so a group may be only a fragment of its pathway.

- Dihydroneopterin <=> Glycolaldehyde + 6-hydroxymethyl dihydropterin in the cytosol. 2-amino-4-hydroxy-6-(D-erythro-1,2,3-trihydroxypropyl)-7,8-dihydropteridine glycolaldehyde-lyase (EC 4.1.2.25), encoded by 1598_._146_._peg_._809.
- ATP + 6-hydroxymethyl dihydropterin <=> AMP + H+ + 2-Amino-4-hydroxy-6-hydroxymethyl-7-8-dihydropteridinediphosphate in the cytosol. ATP:2-amino-4-hydroxy-6-hydroxymethyl-7,8-dihydropteridine 6'-pyrophosphotransferase (EC 2.7.6.3), encoded by 1598_._146_._peg_._810.
- ABEE + 2-Amino-4-hydroxy-6-hydroxymethyl-7-8-dihydropteridinediphosphate => PPi + H+ + Dihydropteroate in the cytosol. 2-amino-4-hydroxy-6-hydroxymethyl-7,8-dihydropteridine-diphosphate:4-aminobenzoate 2-amino-4-hydroxydihydropteridine-6-methenyltransferase (EC 2.5.1.15), encoded by 1598_._146_._peg_._814.
- ABEE + 6-hydroxymethyl dihydropterin <=> H2O + Dihydropteroate in the cytosol. 2-amino-4-hydroxy-6-hydroxymethyl-7,8-dihydropteridine:4-aminobenzoate 2-amino-4-hydroxydihydropteridine-6-methenyltransferase (EC 2.5.1.15), encoded by 1598_._146_._peg_._814.
- ATP + L-Glutamate + Dihydropteroate => ADP + Phosphate + H+ + Dihydrofolate in the cytosol. 7,8-dihydropteroate:L-glutamate ligase (ADP-forming) (EC 6.3.2.12, 6.3.2.17), encoded by (1598_._146_._peg_._714 or 1598_._146_._peg_._812) and (1598_._146_._peg_._714 or 1598_._146_._peg_._812).
- H2O + GTP => Formamidopyrimidine nucleoside triphosphate in the cytosol. GTP 8,9-hydrolase (EC 3.5.4.16), encoded by 1598_._146_._peg_._811.
- H2O + Formamidopyrimidine nucleoside triphosphate <=> Formate + H+ + 2,5-Diaminopyrimidine nucleoside triphosphate in the cytosol. formamidopyrimidine nucleoside triphosphate amidohydrolase (EC 3.5.4.16), encoded by 1598_._146_._peg_._811.
- 2,5-Diaminopyrimidine nucleoside triphosphate <=> 2,5-Diamino-6-(5'-triphosphoryl-3',4'-trihydroxy-2'-oxopentyl)- amino-4-oxopyrimidine in the cytosol. 2,5-Diaminopyrimidine nucleoside triphosphate mutase (EC 3.5.4.16), encoded by 1598_._146_._peg_._811.
- 2,5-Diamino-6-(5'-triphosphoryl-3',4'-trihydroxy-2'-oxopentyl)- amino-4-oxopyrimidine => H2O + 7,8-Dihydroneopterin 3'-triphosphate in the cytosol. 2-Amino-4-hydroxy-6-(erythro-1,2,3-trihydroxypropyl) dihydropteridine triphosphate hydrolase (EC 3.5.4.16), encoded by 1598_._146_._peg_._811.
- ATP + L-Glutamate + Tetrahydrofolate => ADP + Phosphate + H+ + THF-L-glutamate in the cytosol. Tetrahydrofolate:L-glutamate gamma-ligase (ADP-forming) (EC 6.3.2.17), encoded by (1598_._146_._peg_._714 or 1598_._146_._peg_._812) and (1598_._146_._peg_._714 or 1598_._146_._peg_._812).

Subsystem: Folate biosynthesis